One subsystem of AGORA2 Escherichia coli UMNF18, a genome-scale metabolic model of Escherichia coli UMNF18, version 2.01: 18 reactions and 16 genes.

1. L-aspartate oxidase, EC 1.4.3.16
   L-aspartate + Water + O2 -> Hydrogen peroxide + Ammonium + Oxaloacetate  (cytosol)
   Genes: UMNF18_RS11295

2. L-aspartate oxidase, EC 1.4.3.16
   L-aspartate + Fumarate -> proton + Iminoaspartate + Succinate  (cytosol)

3. quinolinate synthase, EC 4.1.99.-
   Dihydroxyacetone phosphate + Iminoaspartate -> 2 Water + hydrogenphosphate + quinolinate(2-)  (cytosol)
   Genes: 1050617.5.732.peg

4. Nicotinate-Nucleotide Diphosphorylase (Carboxylating), EC 2.4.2.19
   2 proton + 5-Phospho-alpha-D-ribose 1-diphosphate + quinolinate(2-) -> Carbon dioxide + Nicotinate D-ribonucleotide + Diphosphate  (cytosol)
   Genes: 1050617.5.106.peg

5. Nicotinate-Nucleotide Adenylyltransferase, EC 2.7.7.1, 2.7.7.18
   ATP + proton + Nicotinate D-ribonucleotide -> Deamino-NAD+ + Diphosphate  (cytosol)
   Genes: 1050617.5.633.peg

6. NAD synthase (nh3), EC 6.3.1.5, 6.3.5.1
   ATP + Deamino-NAD+ + Ammonium -> AMP + proton + Nicotinamide adenine dinucleotide + Diphosphate  (cytosol)
   Genes: 1050617.5.2165.peg

7. Nicotinate-nucleotide dimethylbenzimidazole phosphoribosyltransferase, EC 2.4.2.21
   5,6-Dimethylbenzimidazole + Nicotinate D-ribonucleotide -> N1-(5-Phospho-alpha-D-ribosyl)-5,6-dimethylbenzimidazole + proton + Nicotinate  (cytosol)
   Genes: UMNF18_RS14720

8. NAPRTase, EC 2.4.2.11
   proton + Nicotinate + 5-Phospho-alpha-D-ribose 1-diphosphate -> Nicotinate D-ribonucleotide + Diphosphate  (cytosol)
   Genes: UMNF18_RS21260

9. Nicotinate D-Ribonucleotide Phosphohydrolase, EC 3.1.3.-, 3.1.3.5
   Water + Nicotinate D-ribonucleotide -> Nicotinate D-ribonucleoside + hydrogenphosphate  (cytosol)
   Genes: UMNF18_RS23835

10. nucleotide phosphatase, EC 2.4.2.1
   proton + Nicotinate + alpha-D-Ribose 1-phosphate <-> Nicotinate D-ribonucleoside + hydrogenphosphate  (cytosol)
   Genes: UMNF18_RS01735

11. L-aspartate oxidase, EC 1.4.3.16
   L-aspartate + O2 -> Hydrogen peroxide + proton + Iminoaspartate  (cytosol)
   Genes: 1050617.5.3269.peg

12. NAD Kinase, EC 2.7.1.23
   ATP + Nicotinamide adenine dinucleotide -> ADP + proton + Nicotinamide adenine dinucleotide phosphate  (cytosol)
   Genes: UMNF18_RS10885

13. NAD kinase (dTTP), EC 2.7.1.23
   dTTP + Nicotinamide adenine dinucleotide -> dTDP + proton + Nicotinamide adenine dinucleotide phosphate  (cytosol)
   Genes: UMNF18_RS10885

14. nicotinamide-nucleotide adenylyltransferase, EC 2.7.7.1, 2.7.7.18
   ATP + proton + NMN -> Nicotinamide adenine dinucleotide + Diphosphate  (cytosol)
   Genes: UMNF18_RS01705

15. NMN phosphatase, EC 3.1.3.2
   ADP + proton + NMN -> ATP + N-Ribosylnicotinamide  (cytosol)
   Genes: UMNF18_RS01705

16. Purine-Nucleoside Phosphorylase, EC 2.4.2.-, 2.4.2.1
   hydrogenphosphate + N-Ribosylnicotinamide <-> proton + Nicotinamide + alpha-D-Ribose 1-phosphate  (cytosol)
   Genes: UMNF18_RS01735

17. nicotinamidase, EC 3.5.1.19
   Water + Nicotinamide -> Nicotinate + Ammonium  (cytosol)
   Genes: UMNF18_RS16060

18. NAD(P) transhydrogenase (B-specific), EC 1.6.1.1
   Nicotinamide adenine dinucleotide + Nicotinamide adenine dinucleotide phosphate - reduced <-> Nicotinamide adenine dinucleotide - reduced + Nicotinamide adenine dinucleotide phosphate  (cytosol)
   Genes: UMNF18_RS04150 or UMNF18_RS16890 or UMNF18_RS16895

Genes: UMNF18_RS11295, 1050617.5.3269.peg, UMNF18_RS10885, 1050617.5.2165.peg, UMNF18_RS21260, UMNF18_RS01705, UMNF18_RS16060, 1050617.5.633.peg, UMNF18_RS14720, 1050617.5.106.peg, UMNF18_RS01735, UMNF18_RS23835, 1050617.5.732.peg, UMNF18_RS04150, UMNF18_RS16890, UMNF18_RS16895

Subsystem: NAD metabolism